Fructose and mannose metabolism in Homo sapiens
Subsystem of blankName (QuantitativeBiology/ai-hackathon-humangem), a genome-scale metabolic model of Homo sapiens. It holds 23 reactions and 32 genes.

reaction | equation | compartment | EC | gene rule | PMID
ATP:D-glyceraldehyde 3-phosphotransferase | ATP + glyceraldehyde => ADP + D-glyceraldehyde 3-phosphate + H+ | cytosol | 2.7.1.28 | - | 12125098
D-Glucitol:NAD+ 2-oxidoreductase | D-glucitol + NAD+ <=> fructose + H+ + NADH | cytosol | 1.1.1.14 | SORD | -
ATP:D-fructose 1-phosphotransferase | ATP + fructose => ADP + fructose-1-phosphate + H+ | cytosol | 2.7.1.3 | KHK | 2996495, 7833921
MAR04318 | ATP + fructose => ADP + fructose-3-phosphate + H+ | cytosol | 2.7.1.- | FAM20B or FN3KRP or NOL9 or FN3K or FGGY | -
ATP:D-fructose 6-phosphotransferase | ATP + fructose => ADP + fructose-6-phosphate + H+ | cytosol | 2.7.1.1 | HKDC1 or HK1 or HK2 or HK3 | 16906315, 7061426, 7150652, 8717435
MAR04297 | ATP + fructose-6-phosphate => ADP + fructose-2,6-bisphosphate + H+ | cytosol | 2.7.1.105 | PFKFB4 or PFKFB2 or PFKFB1 or PFKFB3 | 7506254, 7688733
beta-D-fructose-2,6-bisphosphate 2-phosphohydrolase | fructose-2,6-bisphosphate + H2O => fructose-6-phosphate + Pi | cytosol | 3.1.3.46, 3.1.3.11 | TIGAR or PFKFB4 or PFKFB2 or PFKFB1 or PFKFB3 | 11245921, 12379646, 15170386, 15581487, 16316985, 2837207
D-mannose-6-phosphate aldose-ketose-isomerase | fructose-6-phosphate <=> mannose-6-phosphate | cytosol | 5.3.1.8 | MPI | 10571009, 12231825, 15033941, 2085314, 7702210, 8381960
D-mannose 6-phosphate 1,6-phosphomutase | mannose-6-phosphate => mannose-1-phosphate | cytosol | 5.4.2.8 | POLR3H or PMM1 or PMM2 | 10593562, 12889654, 15361947
MAR04320 | ATP + mannose-1-phosphate => ADP + D-mannose-1,6-bisphosphate + H+ | cytosol | 2.7.1.- | FAM20B or FN3KRP or NOL9 or FN3K or FGGY | 10085245
GDP:D-mannose-1-phosphate guanylyltransferase | GDP + H+ + mannose-1-phosphate => GDP-mannose + Pi | cytosol | 2.7.7.22, 2.7.7.13 | RNF123 or GMPPB | 13876695
GDP-alpha-D-mannose 4,6-hydro-lyase (GDP-4-dehydro-alpha-D-rhamnose-forming) | GDP-mannose => GDP-4-dehydro-6-deoxy-D-mannose + H2O | cytosol | 4.2.1.47 | GMDS | 9893952
GDP-L-fucose:NADP+ 4-oxidoreductase (3,5-epimerizing) | GDP-4-dehydro-6-deoxy-D-mannose + H+ + NADH => GDP-L-fucose + NAD+ | cytosol | 1.1.1.271 | GFUS | 10410995, 2428310, 9603974
GDP-L-fucose:NADP+ 4-oxidoreductase (3,5-epimerizing) | GDP-4-dehydro-6-deoxy-D-mannose + H+ + NADPH => GDP-L-fucose + NADP+ | cytosol | 1.1.1.271 | GFUS | -
GTP:alpha-D-mannose-1-phosphate guanylyltransferase | GTP + H+ + mannose-1-phosphate => GDP-mannose + PPi | cytosol | 2.7.7.13 | GMPPB | 10025667, 8549746, 9451026
D-Glucitol:NADP+ 1-oxidoreductase | D-glucitol + NADP+ <=> glucose + H+ + NADPH | cytosol | 1.1.1.21 | AKR1B1 or AKR1B10 | -
Aldehyde Reductase | D-glucitol + NAD+ <=> glucose + H+ + NADH | cytosol | 1.1.1.21 | - | 9537432
MAR04317 | ATP + D-glucitol => ADP + H+ + sorbitol-3-phosphate | cytosol | 2.7.1.- | FAM20B or FN3KRP or NOL9 or FN3K or FGGY | 2211634
D-fructose 1-phosphate D-glyceraldehyde-3-phosphate-lyase | DHAP + glyceraldehyde => fructose-1-phosphate | cytosol | 4.1.2.13 | ALDOC or ALDOB or ALDOA | 5114731, 5655259, 6054986
ATP:6-deoxy-L-galactose 1-phosphotransferase | 6-deoxy-L-galactose + ATP <=> ADP + H+ + L-fucose-1-phosphate | cytosol | 2.7.1.52 | FCSK | 12056818, 12413479
GTP:beta-L-fucose-1-phosphate guanylyltransferase | GTP + H+ + L-fucose-1-phosphate => GDP-L-fucose + PPi | cytosol | 2.7.7.30 | TNNI3K or FPGT | 5646162, 6251080
L-fucose aldose-ketose-isomerase | 6-deoxy-L-galactose => L-fuculose | cytosol | 5.3.1.25 | - | 457669, 5050937
ATP:D-mannose 6-phosphotransferase | ATP + mannose => ADP + H+ + mannose-6-phosphate | cytosol | 2.7.1.1 | HKDC1 or HK1 or HK2 or HK3 | 16906315, 7061426, 7150652, 8717435

Genes: PFKFB4, PFKFB2, PFKFB1, PFKFB3, KHK, SORD, AKR1B1, AKR1B10, FAM20B, FN3KRP, NOL9, FN3K, FGGY, HKDC1, HK1, HK2, HK3, ALDOC, ALDOB, ALDOA, MPI, POLR3H, PMM1, PMM2, RNF123, GMPPB, GMDS, GFUS, TNNI3K, FPGT, FCSK, TIGAR